Generated by homology with MetaCyc database (JunGeng/Microbiota-D3): adenine and adenosine salvage V
Organism: Edwardsiella tarda
3 reactions and 4 genes.

1. adenosine phosphorylase, EC 2.4.2.1
   adenosine + phosphate <-> adenine + alpha-D-ribose-1-phosphate  (system)
   Genes: deoD [WP_005281692.1] or ppnP [WP_005283718.1]

2. adenosine deaminase, EC 3.5.4.4
   adenosine + H+ + H2O -> ammonium + inosine  (system)
   Genes: add [WP_005286063.1]

3. inosine kinase, EC 2.7.1.73
   ATP + inosine -> ADP + IMP + H+  (system)
   Genes: WP_005296635.1

Genes: WP_005296635.1, deoD, ppnP, add